EMBL GEMs Mycobacterium icosiumassiliensis 8WA6: Fatty Acid Metabolism
Organism: Mycobacterium icosiumassiliensis 8WA6
14 reactions and 8 genes.
The model file names no subsystems; reactions are grouped by the subsystem or pathway that their identifiers have in BiGG, VMH, KEGG or MetaCyc, so a group may be only a fragment of its pathway.

reaction | equation | compartment | EC | gene rule | PMID
DESAT16: Palmitoyl CoA desaturase  n C160CoA   n C161CoA | H+ + NADPH + O2 + Palmitoyl-CoA (n-C16:0CoA) → 2 H2O + Hexadecenoyl-CoA (n-C16:1CoA) + NADP+ | cytosol | 1.14.19.1 | WP_067970716.1 | -
DESAT18: Stearoyl CoA desaturase  n C180CoA   n C181CoA | H+ + NADPH + O2 + Stearoyl-CoA (n-C18:0CoA) → 2 H2O + NADP+ + Octadecenoyl-CoA (n-C18:1CoA) | cytosol | 1.14.19.1 | WP_067969705.1 or WP_067975722.1 | -
FAO10 | ATP + 9 CoA + 7 FAD + 8 H2O + 8 NAD+ + Octadecenoate (n-C18:1) → 9 Acetyl-CoA + AMP + 7 FADH2 + 8 H+ + 8 NADH + Diphosphate | cytosol | - | WP_067966675.1 and WP_067967242.1 and WP_067967245.1 and WP_067975109.1 | -
FAO11 | ATP + 8 CoA + 6 FAD + 7 H2O + Hexadecenoate (n-C16:1) + 7 NAD+ → 8 Acetyl-CoA + AMP + 6 FADH2 + 7 H+ + 7 NADH + Diphosphate | cytosol | - | WP_067966675.1 and WP_067967242.1 and WP_067967245.1 and WP_067975109.1 | -
FAS120: Fatty acid synthase  n C120 | Decanoate (n-C10:0) + 3 H+ + Malonyl-CoA + 2 NADPH → CO2 + CoA + Dodecanoate (n-C12:0) + H2O + 2 NADP+ | cytosol | 2.3.1.85 | - | -
FAS140: Fatty acid synthase  n C140 | Dodecanoate (n-C12:0) + 3 H+ + Malonyl-CoA + 2 NADPH → CO2 + CoA + H2O + 2 NADP+ + Tetradecanoate (n-C14:0) | cytosol | 2.3.1.85 | - | -
FAO1: Fatty acid oxidation (tetradecanoate) | ATP + 7 CoA + 6 FAD + 6 H2O + 6 NAD+ + Tetradecanoate (n-C14:0) → 7 Acetyl-CoA + AMP + 6 FADH2 + 6 H+ + 6 NADH + Diphosphate | cytosol | - | WP_067966675.1 and WP_067967242.1 and WP_067967245.1 and WP_067975109.1 | -
MCD: Malonyl-CoA Decarboxylase cytoplasmic | H+ + Malonyl-CoA → Acetyl-CoA + CO2 | cytosol | 4.1.1.9 | WP_067971604.1 | -
PLCD | H2O + Phosphatidyl 1D myo inositol → 1,2-Diacyl-sn-glycerol (dihexadecanoyl, n-C16:0) + H+ + 1D-myo-Inositol 1-phosphate | cytosol | - | - | -
PLIPA1E160 | H2O + Phosphatidylethanolamine (dihexadecanoyl, n-C16:0) → 2-Acyl-sn-glycero-3-phosphoethanolamine (n-C16:0) + H+ + Hexadecanoate (n-C16:0) | cytosol | 3.1.1.32 | - | -
FAO2: Fatty acid oxidation (n-C16:0) | ATP + 8 CoA + 7 FAD + 7 H2O + Hexadecanoate (n-C16:0) + 7 NAD+ → 8 Acetyl-CoA + AMP + 7 FADH2 + 7 H+ + 7 NADH + Diphosphate | cytosol | - | WP_067966675.1 and WP_067967242.1 and WP_067967245.1 and WP_067975109.1 | -
FAS180: Fatty acid synthase  n C180 | 3 H+ + Hexadecanoate (n-C16:0) + Malonyl-CoA + 2 NADPH → CO2 + CoA + H2O + 2 NADP+ + Octadecanoate (n-C18:0) | cytosol | 2.3.1.85 | - | -
FAO3: Fatty acid oxidation (octadecanoate) | ATP + 9 CoA + 8 FAD + 8 H2O + 8 NAD+ + Octadecanoate (n-C18:0) → 9 Acetyl-CoA + AMP + 8 FADH2 + 8 H+ + 8 NADH + Diphosphate | cytosol | - | WP_067966675.1 and WP_067967242.1 and WP_067967245.1 and WP_067975109.1 | -
FAS200 | 3 H+ + Malonyl-CoA + 2 NADPH + Octadecanoate (n-C18:0) → CO2 + CoA + H2O + 2 NADP+ + Arachidic acid | cytosol | - | - | -